One subsystem of Path2Models BMID000000141821, a genome-scale metabolic model of Salmonella schwarzengrund (strain CVM19633): 2 reactions and 2 genes.
The model assigns no subsystems; reactions are grouped by the KEGG pathway of their KEGG reaction, so a group may be only a fragment of its pathway. Arrows are two-way because the pipeline did not curate directions.

- 2 H(+) + NADH(2-) + salicylate + dioxygen <=> CO(2) + catechol + H2O + NAD(+) in the intracellular. salicylate,NADH:oxygen oxidoreductase (1-hydroxylating, decarboxylating) (EC 1.14.13.1), encoded by SeSA_A2414 or MetaCyc_GH9O_839_MONOMER.
- 2 H(+) + NADH(2-) + 1-hydroxy-2-naphthoate + dioxygen <=> CO(2) + H2O + NAD(+) + naphthalene-1,2-diol in the intracellular. 1-hydroxy-2-naphthoate,NADH:oxygen oxidoreductase (2-hydroxylating, decarboxylating) (EC 1.14.13.1, 1.14.13.135), encoded by SeSA_A2414.

Subsystem: Polycyclic aromatic hydrocarbon degradation